A KEGG organism pathway
Organism: Xanthomonas hawaiiensis (Prokaryotes > Bacteria > other Gammaproteobacteria > Xanthomonas)
Derived from the reference map by orthology, which does not show that the pathway is active here.
Only part of this genome's gene assignments is listed here.

Reaction sequence 1
1. IMP => Xanthosine 5'-phosphate. IMP + NAD+ + H2O <=> Xanthosine 5'-phosphate + NADH + H+ (R01130, EC 1.1.1.205). Catalysed by IMP dehydrogenase: guaB (PG878_10005).
2. Xanthosine 5'-phosphate => GMP. ATP + Xanthosine 5'-phosphate + Ammonia <=> AMP + Diphosphate + GMP (R01230, EC 6.3.5.2). Catalysed by GMP synthase (glutamine-hydrolysing): guaA (PG878_10010). Alternatively: ATP + Xanthosine 5'-phosphate + L-Glutamine + H2O <=> AMP + Diphosphate + GMP + L-Glutamate (R01231, EC 6.3.5.2). Catalysed by GMP synthase (glutamine-hydrolysing): guaA.
3. GMP <=> GDP. ATP + GMP <=> ADP + GDP (R00332, EC 2.7.4.8). Catalysed by guanylate kinase: gmk (PG878_15670).
4. GDP <=> GTP. ATP + GDP <=> ADP + GTP (R00330, EC 2.7.4.6). Catalysed by nucleoside-diphosphate kinase: ndk (PG878_09935).

Reaction sequence 2 (genes listed for only part of it)
1. UDP <=> dUDP. Reaction R02018.
2. dUDP <=> dUTP. ATP + dUDP <=> ADP + dUTP (R02331, EC 2.7.4.6). Catalysed by nucleoside-diphosphate kinase: ndk.
3. dUTP => dUMP. dUTP + H2O <=> dUMP + Diphosphate (R02100, EC 3.6.1.23). Catalysed by dUTP diphosphatase: dut (PG878_02400).
4. dUMP => dTMP. Reaction R02101 or R06613.
5. dTMP => dTDP. ATP + dTMP <=> ADP + dTDP (R02094, EC 2.7.4.9). Catalysed by dTMP kinase: tmk (PG878_04975).
6. dTDP <=> dTTP. ATP + dTDP <=> ADP + dTTP (R02093, EC 2.7.4.6). Catalysed by nucleoside-diphosphate kinase: ndk.

Reaction sequence 3 (genes listed for only part of it)
1. IMP => N6-(1,2-Dicarboxyethyl)-AMP. Reaction R01135.
2. N6-(1,2-Dicarboxyethyl)-AMP => AMP. N6-(1,2-Dicarboxyethyl)-AMP <=> Fumarate + AMP (R01083, EC 4.3.2.2). Catalysed by adenylosuccinate lyase: purB (PG878_09200).
3. AMP <=> ADP. ATP + AMP <=> 2 ADP (R00127, EC 2.7.4.3). Catalysed by adenylate kinase: PG878_15865.
4. ADP <=> ATP. ATP + NDP <=> ADP + Nucleoside triphosphate (R00331, EC 2.7.4.6). Catalysed by nucleoside-diphosphate kinase: ndk.

Reaction sequence 4 (genes listed for only part of it)
1. ADP => dADP. Reaction R02017.
2. dADP <=> dATP. ATP + dADP <=> ADP + dATP (R01137, EC 2.7.4.6). Catalysed by nucleoside-diphosphate kinase: ndk.
3. New starting compound: GDP => dGDP. Reaction R02019.
4. dGDP <=> dGTP. ATP + dGDP <=> ADP + dGTP (R01857, EC 2.7.4.6). Catalysed by nucleoside-diphosphate kinase: ndk.
5. New starting compound: CDP => dCDP. Reaction R02024.
6. dCDP <=> dCTP. ATP + dCDP <=> ADP + dCTP (R02326, EC 2.7.4.6). Catalysed by nucleoside-diphosphate kinase: ndk.
7. New starting compound: UDP <=> dUDP. Reaction R02018.
8. dUDP <=> dUTP. Reaction R02331 (ndk), as in step 2 of reaction sequence 2.

Reaction sequence 5 (genes listed for only part of it)
1. AMP => IMP. Reaction R00181.
2. IMP => Inosine. IMP + H2O <=> Inosine + Orthophosphate (R01126, EC 3.1.3.5). Catalysed by 5'/3'-nucleotidase: surE (PG878_12120).
3. From the substrate of step 1: AMP => Adenosine. AMP + H2O <=> Adenosine + Orthophosphate (R00183, EC 3.1.3.5). Catalysed by 5'/3'-nucleotidase: surE.
4. Adenosine => Inosine. Adenosine + H2O <=> Inosine + Ammonia (R01560, EC 3.5.4.4). Catalysed by purine-nucleoside/S-methyl-5'-thioadenosine phosphorylase / adenosine deaminase: pgeF (PG878_05955).
5. Inosine <=> Hypoxanthine. Inosine + Orthophosphate <=> Hypoxanthine + alpha-D-Ribose 1-phosphate (R01863, EC 2.4.2.1). Catalysed by purine-nucleoside/S-methyl-5'-thioadenosine phosphorylase / adenosine deaminase: pgeF.
6. Hypoxanthine => Xanthine. Reaction R01768 or R01769.
7. Xanthine => Urate. Reaction R02103 or R02107.

Reaction sequence 6 (genes listed for only part of it)
1. UMP <=> UDP. ATP + UMP <=> ADP + UDP (R00158, EC 2.7.4.22). Catalysed by uridylate kinase: pyrH (PG878_07505).
2. UDP <=> UTP. ATP + UDP <=> ADP + UTP (R00156, EC 2.7.4.6). Catalysed by nucleoside-diphosphate kinase: ndk.
3. UTP => CTP. Reaction R00571 or R00573.
4. CTP <=> CDP. ATP + CDP <=> ADP + CTP (R00570, EC 2.7.4.6). Catalysed by nucleoside-diphosphate kinase: ndk.

Reaction sequence 7 (genes listed for only part of it)
1. GMP => Guanosine. GMP + H2O <=> Guanosine + Orthophosphate (R01227, EC 3.1.3.5). Catalysed by 5'/3'-nucleotidase: surE.
2. Guanosine <=> Guanine. Guanosine + Orthophosphate <=> Guanine + alpha-D-Ribose 1-phosphate (R02147, EC 2.4.2.1). Catalysed by purine-nucleoside/S-methyl-5'-thioadenosine phosphorylase / adenosine deaminase: pgeF.
3. Guanine => Xanthine. Reaction R01676.
4. Xanthine => Urate. Reaction R02103 or R02107.

Further reactions
  AMP => Adenine. AMP + H2O <=> Adenine + D-Ribose 5-phosphate (R00182, EC 3.2.2.4). Catalysed by pyrimidine/purine-5'-nucleotide nucleosidase: ppnN (PG878_08240).
  Adenine <=> AMP. AMP + Diphosphate <=> Adenine + 5-Phospho-alpha-D-ribose 1-diphosphate (R00190, EC 2.4.2.7). Catalysed by adenine phosphoribosyltransferase: PG878_08740.
  dGMP => Deoxyguanosine. dGMP + H2O <=> Deoxyguanosine + Orthophosphate (R01968, EC 3.1.3.5). Catalysed by 5'/3'-nucleotidase: surE.
  dGMP <=> dGDP. ATP + dGMP <=> ADP + dGDP (R02090, EC 2.7.4.8). Catalysed by guanylate kinase: gmk.
  CMP => Cytosine. CMP + H2O <=> Cytosine + D-Ribose 5-phosphate (R00510, EC 3.2.2.10). Catalysed by pyrimidine/purine-5'-nucleotide nucleosidase: ppnN.
  Uracil => UMP. UMP + Diphosphate <=> Uracil + 5-Phospho-alpha-D-ribose 1-diphosphate (R00966, EC 2.4.2.9). Catalysed by uracil phosphoribosyltransferase: upp (PG878_13670).
  UMP => Uridine. UMP + H2O <=> Uridine + Orthophosphate (R00963, EC 3.1.3.5, 3.1.3.-). Catalysed by 5'/3'-nucleotidase: surE; pyrimidine 5'-nucleotidase: yjjG (PG878_20300).
  UMP => Uracil. UMP + H2O <=> Uracil + D-Ribose 5-phosphate (R12955, EC 3.2.2.10). Catalysed by pyrimidine/purine-5'-nucleotide nucleosidase: ppnN.
  CMP => Cytidine. CMP + H2O <=> Cytidine + Orthophosphate (R00511, EC 3.1.3.5, 3.1.3.-). Catalysed by 5'/3'-nucleotidase: surE; pyrimidine 5'-nucleotidase: yjjG.
  CMP <=> CDP. ATP + CMP <=> ADP + CDP (R00512, EC 2.7.4.25). Catalysed by CMP/dCMP kinase: cmk (PG878_09880).
  dUMP => dUDP. ATP + dUMP <=> ADP + dUDP (R02098, EC 2.7.4.9). Catalysed by dTMP kinase: tmk.
  dUMP => Deoxyuridine. dUMP + H2O <=> Deoxyuridine + Orthophosphate (R02102, EC 3.1.3.5, 3.1.3.-). Catalysed by 5'/3'-nucleotidase: surE; pyrimidine 5'-nucleotidase: yjjG.
  dCMP => Deoxycytidine. dCMP + H2O <=> Deoxycytidine + Orthophosphate (R01664, EC 3.1.3.5, 3.1.3.-). Catalysed by 5'/3'-nucleotidase: surE; pyrimidine 5'-nucleotidase: yjjG.
  dCMP <=> dCDP. ATP + dCMP <=> ADP + dCDP (R01665, EC 2.7.4.25). Catalysed by CMP/dCMP kinase: cmk.
  dCTP => dUTP. dCTP + H2O <=> dUTP + Ammonia (R02325, EC 3.5.4.13). Catalysed by dCTP deaminase: dcd (PG878_14200).
  dTMP => Thymidine. dTMP + H2O <=> Thymidine + Orthophosphate (R01569, EC 3.1.3.5, 3.1.3.-). Catalysed by 5'/3'-nucleotidase: surE; pyrimidine 5'-nucleotidase: yjjG.
  dTMP => Thymine. dTMP + H2O <=> Thymine + 2-Deoxy-D-ribose 1-phosphate (R12956, EC 3.2.2.10). Catalysed by pyrimidine/purine-5'-nucleotide nucleosidase: ppnN.
  dTTP => dTMP. dTTP + H2O <=> dTMP + Diphosphate (R11323, EC 3.6.1.9). Catalysed by nucleoside triphosphate diphosphatase: mazG (PG878_06685).
  Adenosine <=> Adenine. Adenosine + Orthophosphate <=> Adenine + alpha-D-Ribose 1-phosphate (R01561, EC 2.4.2.1). Catalysed by purine-nucleoside/S-methyl-5'-thioadenosine phosphorylase / adenosine deaminase: pgeF.
  Xanthosine 5'-phosphate => Xanthosine. Xanthosine 5'-phosphate + H2O <=> Xanthosine + Orthophosphate (R02719, EC 3.1.3.5). Catalysed by 5'/3'-nucleotidase: surE.
  ATP => AMP. ATP + H2O <=> AMP + Diphosphate (R00087, EC 3.6.1.9). Catalysed by nucleoside triphosphate diphosphatase: mazG.
  GTP => GMP. GTP + H2O <=> GMP + Diphosphate (R00426, EC 3.6.1.9). Catalysed by nucleoside triphosphate diphosphatase: mazG.
  UTP => UMP. UTP + H2O <=> UMP + Diphosphate (R00662, EC 3.6.1.9). Catalysed by nucleoside triphosphate diphosphatase: mazG.
  CTP => CMP. CTP + H2O <=> CMP + Diphosphate (R00515, EC 3.6.1.9). Catalysed by nucleoside triphosphate diphosphatase: mazG.
  XTP => Xanthosine 5'-phosphate. XTP + H2O <=> Xanthosine 5'-phosphate + Diphosphate (R02720, EC 3.6.1.66). Catalysed by XTP/dITP diphosphohydrolase: rdgB (PG878_15690).
  dIDP <=> dITP. ATP + dIDP <=> ADP + dITP (R03530, EC 2.7.4.6). Catalysed by nucleoside-diphosphate kinase: ndk.
  dITP => 2'-Deoxyinosine 5'-phosphate. dITP + H2O <=> 2'-Deoxyinosine 5'-phosphate + Diphosphate (R03531, EC 3.6.1.66). Catalysed by XTP/dITP diphosphohydrolase: rdgB.
  2'-Deoxyinosine 5'-phosphate => Deoxyinosine. 2'-Deoxyinosine 5'-phosphate + H2O <=> Deoxyinosine + Orthophosphate (R12958, EC 3.1.3.5). Catalysed by 5'/3'-nucleotidase: surE.
  IDP <=> ITP. ATP + IDP <=> ADP + ITP (R00722, EC 2.7.4.6). Catalysed by nucleoside-diphosphate kinase: ndk.
  dAMP <=> dADP. ATP + dAMP <=> ADP + dADP (R01547, EC 2.7.4.3). Catalysed by adenylate kinase: PG878_15865.
  dAMP => Deoxyadenosine. dAMP + H2O <=> Deoxyadenosine + Orthophosphate (R02088, EC 3.1.3.5). Catalysed by 5'/3'-nucleotidase: surE.

The pathway described above: Nucleotide metabolism - Xanthomonas hawaiiensis
KEGG pathway xha01232
Class: Pathway map

Modules complete in this genome
  Adenine ribonucleotide biosynthesis, IMP => ADP,ATP (M00049)
  Guanine ribonucleotide biosynthesis, IMP => GDP,GTP (M00050)
  Pyrimidine deoxyribonucleotide biosynthesis, UDP => dTTP (M00938)
